Organism: Homo sapiens

Associated metabolites:
PA(22:6(4Z,7Z,10Z,13Z,16Z,19Z)/20:4(7E,9E,11Z,13E)-3OH(5S,6R,15S)); PA(22:6(4Z,7Z,10Z,13Z,16Z,19Z)/20:4(8Z,11Z,14Z,17Z)); PA(22:6(4Z,7Z,10Z,13Z,16Z,19Z)/20:4(8Z,11Z,14Z,17Z)-2OH(5S,6R)); PA(22:6(4Z,7Z,10Z,13Z,16Z,19Z)/20:5(5Z,8Z,10E,14Z,17Z)-OH(12)); PA(22:6(4Z,7Z,10Z,13Z,16Z,19Z)/20:5(5Z,8Z,11Z,14Z,16E)-OH(18)); PA(22:6(4Z,7Z,10Z,13Z,16Z,19Z)/20:5(5Z,8Z,11Z,14Z,16E)-OH(18R)); PA(22:6(4Z,7Z,10Z,13Z,16Z,19Z)/20:5(5Z,8Z,11Z,14Z,17Z)); PA(22:6(4Z,7Z,10Z,13Z,16Z,19Z)/20:5(6E,8Z,11Z,14Z,17Z)-OH(5)); PA(22:6(4Z,7Z,10Z,13Z,16Z,19Z)/20:5(7Z,9Z,11E,13E,17Z)-3OH(5,6,15)); PA(22:6(4Z,7Z,10Z,13Z,16Z,19Z)/22:0); PA(22:6(4Z,7Z,10Z,13Z,16Z,19Z)/22:1(13Z)); PA(22:6(4Z,7Z,10Z,13Z,16Z,19Z)/22:2(13Z,16Z)); PA(22:6(4Z,7Z,10Z,13Z,16Z,19Z)/22:4(7Z,10Z,13Z,16Z)); PA(22:6(4Z,7Z,10Z,13Z,16Z,19Z)/22:5(4Z,7Z,10Z,13Z,16Z)); PA(22:6(4Z,7Z,10Z,13Z,16Z,19Z)/22:5(4Z,7Z,10Z,13Z,19Z)-O(16,17)); PA(22:6(4Z,7Z,10Z,13Z,16Z,19Z)/22:5(7Z,10Z,13Z,16Z,19Z)); PA(22:6(4Z,7Z,10Z,13Z,16Z,19Z)/22:6(4Z,7Z,10Z,12E,16Z,19Z)-OH(14)); PA(22:6(4Z,7Z,10Z,13Z,16Z,19Z)/22:6(4Z,7Z,10Z,13E,15E,19Z)-OH(17)); PA(22:6(4Z,7Z,10Z,13Z,16Z,19Z)/22:6(4Z,7Z,10Z,13Z,16Z,19Z)); PA(22:6(4Z,7Z,10Z,13Z,16Z,19Z)/22:6(4Z,7Z,11E,13Z,15E,19Z)-2OH(10S,17)); PA(22:6(4Z,7Z,10Z,13Z,16Z,19Z)/22:6(4Z,8Z,10Z,13Z,16Z,19Z)-OH(7)); PA(22:6(4Z,7Z,10Z,13Z,16Z,19Z)/22:6(5Z,7Z,10Z,13Z,16Z,19Z)-OH(4)); PA(22:6(4Z,7Z,10Z,13Z,16Z,19Z)/22:6(5Z,8E,10Z,13Z,15E,19Z)-2OH(7S, 17S)); PA(22:6(4Z,7Z,10Z,13Z,16Z,19Z)/24:0); PA(22:6(4Z,7Z,10Z,13Z,16Z,19Z)/24:1(15Z)); PA(22:6(4Z,7Z,10Z,13Z,16Z,19Z)/5-iso PGF2VI); PA(22:6(4Z,7Z,10Z,13Z,16Z,19Z)/6 keto-PGF1alpha); PA(22:6(4Z,7Z,10Z,13Z,16Z,19Z)/LTE4); PA(22:6(4Z,7Z,10Z,13Z,16Z,19Z)/PGD1); PA(22:6(4Z,7Z,10Z,13Z,16Z,19Z)/PGD2); PA(22:6(4Z,7Z,10Z,13Z,16Z,19Z)/PGE1); PA(22:6(4Z,7Z,10Z,13Z,16Z,19Z)/PGE2); PA(22:6(4Z,7Z,10Z,13Z,16Z,19Z)/PGF1alpha); PA(22:6(4Z,7Z,10Z,13Z,16Z,19Z)/PGF2alpha); PA(22:6(4Z,7Z,10Z,13Z,16Z,19Z)/PGJ2); PA(22:6(4Z,7Z,10Z,13Z,16Z,19Z)/TXB2); PA(22:6(4Z,7Z,11E,13Z,15E,19Z)-2OH(10S,17)/10:0); PA(22:6(4Z,7Z,11E,13Z,15E,19Z)-2OH(10S,17)/12:0); PA(22:6(4Z,7Z,11E,13Z,15E,19Z)-2OH(10S,17)/13:0); PA(22:6(4Z,7Z,11E,13Z,15E,19Z)-2OH(10S,17)/14:0); PA(22:6(4Z,7Z,11E,13Z,15E,19Z)-2OH(10S,17)/14:1(9Z)); PA(22:6(4Z,7Z,11E,13Z,15E,19Z)-2OH(10S,17)/15:0); PA(22:6(4Z,7Z,11E,13Z,15E,19Z)-2OH(10S,17)/16:0); PA(22:6(4Z,7Z,11E,13Z,15E,19Z)-2OH(10S,17)/16:1(9Z)); PA(22:6(4Z,7Z,11E,13Z,15E,19Z)-2OH(10S,17)/17:0); PA(22:6(4Z,7Z,11E,13Z,15E,19Z)-2OH(10S,17)/18:0); PA(22:6(4Z,7Z,11E,13Z,15E,19Z)-2OH(10S,17)/18:1(11Z)); PA(22:6(4Z,7Z,11E,13Z,15E,19Z)-2OH(10S,17)/18:1(9Z)); PA(22:6(4Z,7Z,11E,13Z,15E,19Z)-2OH(10S,17)/18:2(9Z,11Z)); PA(22:6(4Z,7Z,11E,13Z,15E,19Z)-2OH(10S,17)/18:2(9Z,12Z)); PA(22:6(4Z,7Z,11E,13Z,15E,19Z)-2OH(10S,17)/18:3(6Z,9Z,12Z)); PA(22:6(4Z,7Z,11E,13Z,15E,19Z)-2OH(10S,17)/18:3(9Z,12Z,15Z)); PA(22:6(4Z,7Z,11E,13Z,15E,19Z)-2OH(10S,17)/18:4(6Z,9Z,12Z,15Z)); PA(22:6(4Z,7Z,11E,13Z,15E,19Z)-2OH(10S,17)/19:0); PA(22:6(4Z,7Z,11E,13Z,15E,19Z)-2OH(10S,17)/19:2(10Z,13Z)); PA(22:6(4Z,7Z,11E,13Z,15E,19Z)-2OH(10S,17)/20:0); PA(22:6(4Z,7Z,11E,13Z,15E,19Z)-2OH(10S,17)/20:1(11Z)); PA(22:6(4Z,7Z,11E,13Z,15E,19Z)-2OH(10S,17)/20:2(11Z,14Z)); PA(22:6(4Z,7Z,11E,13Z,15E,19Z)-2OH(10S,17)/20:3(5Z,8Z,11Z)); PA(22:6(4Z,7Z,11E,13Z,15E,19Z)-2OH(10S,17)/20:3(8Z,11Z,14Z)); PA(22:6(4Z,7Z,11E,13Z,15E,19Z)-2OH(10S,17)/20:4(5Z,8Z,11Z,14Z)); PA(22:6(4Z,7Z,11E,13Z,15E,19Z)-2OH(10S,17)/20:4(8Z,11Z,14Z,17Z)); PA(22:6(4Z,7Z,11E,13Z,15E,19Z)-2OH(10S,17)/20:5(5Z,8Z,11Z,14Z,17Z)); PA(22:6(4Z,7Z,11E,13Z,15E,19Z)-2OH(10S,17)/21:0); PA(22:6(4Z,7Z,11E,13Z,15E,19Z)-2OH(10S,17)/22:0); PA(22:6(4Z,7Z,11E,13Z,15E,19Z)-2OH(10S,17)/22:1(13Z)); PA(22:6(4Z,7Z,11E,13Z,15E,19Z)-2OH(10S,17)/22:2(13Z,16Z)); PA(22:6(4Z,7Z,11E,13Z,15E,19Z)-2OH(10S,17)/22:4(7Z,10Z,13Z,16Z)); PA(22:6(4Z,7Z,11E,13Z,15E,19Z)-2OH(10S,17)/22:5(4Z,7Z,10Z,13Z,16Z)); PA(22:6(4Z,7Z,11E,13Z,15E,19Z)-2OH(10S,17)/22:5(7Z,10Z,13Z,16Z,19Z)); PA(22:6(4Z,7Z,11E,13Z,15E,19Z)-2OH(10S,17)/22:6(4Z,7Z,10Z,13Z,16Z,19Z)); PA(22:6(4Z,7Z,11E,13Z,15E,19Z)-2OH(10S,17)/24:0); PA(22:6(4Z,7Z,11E,13Z,15E,19Z)-2OH(10S,17)/24:1(15Z)); PA(22:6(4Z,7Z,11E,13Z,15E,19Z)-2OH(10S,17)/2:0); PA(22:6(4Z,7Z,11E,13Z,15E,19Z)-2OH(10S,17)/8:0); PA(22:6(4Z,7Z,11E,13Z,15E,19Z)-2OH(10S,17)/a-13:0); PA(22:6(4Z,7Z,11E,13Z,15E,19Z)-2OH(10S,17)/a-15:0); PA(22:6(4Z,7Z,11E,13Z,15E,19Z)-2OH(10S,17)/a-17:0); PA(22:6(4Z,7Z,11E,13Z,15E,19Z)-2OH(10S,17)/a-21:0); PA(22:6(4Z,7Z,11E,13Z,15E,19Z)-2OH(10S,17)/a-25:0); PA(22:6(4Z,7Z,11E,13Z,15E,19Z)-2OH(10S,17)/i-12:0); PA(22:6(4Z,7Z,11E,13Z,15E,19Z)-2OH(10S,17)/i-13:0); PA(22:6(4Z,7Z,11E,13Z,15E,19Z)-2OH(10S,17)/i-14:0); PA(22:6(4Z,7Z,11E,13Z,15E,19Z)-2OH(10S,17)/i-15:0); PA(22:6(4Z,7Z,11E,13Z,15E,19Z)-2OH(10S,17)/i-16:0); PA(22:6(4Z,7Z,11E,13Z,15E,19Z)-2OH(10S,17)/i-17:0); PA(22:6(4Z,7Z,11E,13Z,15E,19Z)-2OH(10S,17)/i-18:0); PA(22:6(4Z,7Z,11E,13Z,15E,19Z)-2OH(10S,17)/i-19:0); PA(22:6(4Z,7Z,11E,13Z,15E,19Z)-2OH(10S,17)/i-20:0); PA(22:6(4Z,7Z,11E,13Z,15E,19Z)-2OH(10S,17)/i-21:0); PA(22:6(4Z,7Z,11E,13Z,15E,19Z)-2OH(10S,17)/i-22:0); PA(22:6(4Z,7Z,11E,13Z,15E,19Z)-2OH(10S,17)/i-24:0); PA(22:6(4Z,7Z,11E,13Z,15E,19Z)-2OH(10S,17)/P-16:0); PA(22:6(4Z,8Z,10Z,13Z,16Z,19Z)-OH(7)/10:0); PA(22:6(4Z,8Z,10Z,13Z,16Z,19Z)-OH(7)/12:0); PA(22:6(4Z,8Z,10Z,13Z,16Z,19Z)-OH(7)/13:0); PA(22:6(4Z,8Z,10Z,13Z,16Z,19Z)-OH(7)/14:0); PA(22:6(4Z,8Z,10Z,13Z,16Z,19Z)-OH(7)/14:1(9Z)); PA(22:6(4Z,8Z,10Z,13Z,16Z,19Z)-OH(7)/15:0); PA(22:6(4Z,8Z,10Z,13Z,16Z,19Z)-OH(7)/16:0); PA(22:6(4Z,8Z,10Z,13Z,16Z,19Z)-OH(7)/16:1(9Z)); PA(22:6(4Z,8Z,10Z,13Z,16Z,19Z)-OH(7)/17:0); PA(22:6(4Z,8Z,10Z,13Z,16Z,19Z)-OH(7)/18:0); PA(22:6(4Z,8Z,10Z,13Z,16Z,19Z)-OH(7)/18:1(11Z)); PA(22:6(4Z,8Z,10Z,13Z,16Z,19Z)-OH(7)/18:1(9Z)); PA(22:6(4Z,8Z,10Z,13Z,16Z,19Z)-OH(7)/18:2(9Z,11Z)); PA(22:6(4Z,8Z,10Z,13Z,16Z,19Z)-OH(7)/18:2(9Z,12Z)); PA(22:6(4Z,8Z,10Z,13Z,16Z,19Z)-OH(7)/18:3(6Z,9Z,12Z)); PA(22:6(4Z,8Z,10Z,13Z,16Z,19Z)-OH(7)/18:3(9Z,12Z,15Z)); PA(22:6(4Z,8Z,10Z,13Z,16Z,19Z)-OH(7)/18:4(6Z,9Z,12Z,15Z)); PA(22:6(4Z,8Z,10Z,13Z,16Z,19Z)-OH(7)/19:0); PA(22:6(4Z,8Z,10Z,13Z,16Z,19Z)-OH(7)/19:2(10Z,13Z)); PA(22:6(4Z,8Z,10Z,13Z,16Z,19Z)-OH(7)/20:0); PA(22:6(4Z,8Z,10Z,13Z,16Z,19Z)-OH(7)/20:1(11Z)); PA(22:6(4Z,8Z,10Z,13Z,16Z,19Z)-OH(7)/20:2(11Z,14Z)); PA(22:6(4Z,8Z,10Z,13Z,16Z,19Z)-OH(7)/20:3(5Z,8Z,11Z)); PA(22:6(4Z,8Z,10Z,13Z,16Z,19Z)-OH(7)/20:3(8Z,11Z,14Z)); PA(22:6(4Z,8Z,10Z,13Z,16Z,19Z)-OH(7)/20:4(5Z,8Z,11Z,14Z)); PA(22:6(4Z,8Z,10Z,13Z,16Z,19Z)-OH(7)/20:4(8Z,11Z,14Z,17Z)); PA(22:6(4Z,8Z,10Z,13Z,16Z,19Z)-OH(7)/20:5(5Z,8Z,11Z,14Z,17Z)); PA(22:6(4Z,8Z,10Z,13Z,16Z,19Z)-OH(7)/21:0); PA(22:6(4Z,8Z,10Z,13Z,16Z,19Z)-OH(7)/22:0); PA(22:6(4Z,8Z,10Z,13Z,16Z,19Z)-OH(7)/22:1(13Z)); PA(22:6(4Z,8Z,10Z,13Z,16Z,19Z)-OH(7)/22:2(13Z,16Z)); PA(22:6(4Z,8Z,10Z,13Z,16Z,19Z)-OH(7)/22:4(7Z,10Z,13Z,16Z)); PA(22:6(4Z,8Z,10Z,13Z,16Z,19Z)-OH(7)/22:5(4Z,7Z,10Z,13Z,16Z)); PA(22:6(4Z,8Z,10Z,13Z,16Z,19Z)-OH(7)/22:5(7Z,10Z,13Z,16Z,19Z)); PA(22:6(4Z,8Z,10Z,13Z,16Z,19Z)-OH(7)/22:6(4Z,7Z,10Z,13Z,16Z,19Z)); PA(22:6(4Z,8Z,10Z,13Z,16Z,19Z)-OH(7)/24:0); PA(22:6(4Z,8Z,10Z,13Z,16Z,19Z)-OH(7)/24:1(15Z)); PA(22:6(4Z,8Z,10Z,13Z,16Z,19Z)-OH(7)/2:0); PA(22:6(4Z,8Z,10Z,13Z,16Z,19Z)-OH(7)/8:0); PA(22:6(4Z,8Z,10Z,13Z,16Z,19Z)-OH(7)/a-13:0); PA(22:6(4Z,8Z,10Z,13Z,16Z,19Z)-OH(7)/a-15:0); PA(22:6(4Z,8Z,10Z,13Z,16Z,19Z)-OH(7)/a-17:0); PA(22:6(4Z,8Z,10Z,13Z,16Z,19Z)-OH(7)/a-21:0); PA(22:6(4Z,8Z,10Z,13Z,16Z,19Z)-OH(7)/a-25:0); PA(22:6(4Z,8Z,10Z,13Z,16Z,19Z)-OH(7)/i-12:0); PA(22:6(4Z,8Z,10Z,13Z,16Z,19Z)-OH(7)/i-13:0); PA(22:6(4Z,8Z,10Z,13Z,16Z,19Z)-OH(7)/i-14:0); PA(22:6(4Z,8Z,10Z,13Z,16Z,19Z)-OH(7)/i-15:0); PA(22:6(4Z,8Z,10Z,13Z,16Z,19Z)-OH(7)/i-16:0); PA(22:6(4Z,8Z,10Z,13Z,16Z,19Z)-OH(7)/i-17:0); PA(22:6(4Z,8Z,10Z,13Z,16Z,19Z)-OH(7)/i-18:0); PA(22:6(4Z,8Z,10Z,13Z,16Z,19Z)-OH(7)/i-19:0); PA(22:6(4Z,8Z,10Z,13Z,16Z,19Z)-OH(7)/i-20:0); PA(22:6(4Z,8Z,10Z,13Z,16Z,19Z)-OH(7)/i-21:0); PA(22:6(4Z,8Z,10Z,13Z,16Z,19Z)-OH(7)/i-22:0); PA(22:6(4Z,8Z,10Z,13Z,16Z,19Z)-OH(7)/i-24:0); PA(22:6(4Z,8Z,10Z,13Z,16Z,19Z)-OH(7)/P-16:0); PA(22:6(5Z,7Z,10Z,13Z,16Z,19Z)-OH(4)/10:0); PA(22:6(5Z,7Z,10Z,13Z,16Z,19Z)-OH(4)/12:0); PA(22:6(5Z,7Z,10Z,13Z,16Z,19Z)-OH(4)/13:0); PA(22:6(5Z,7Z,10Z,13Z,16Z,19Z)-OH(4)/14:0); PA(22:6(5Z,7Z,10Z,13Z,16Z,19Z)-OH(4)/14:1(9Z)); PA(22:6(5Z,7Z,10Z,13Z,16Z,19Z)-OH(4)/15:0); PA(22:6(5Z,7Z,10Z,13Z,16Z,19Z)-OH(4)/16:0); PA(22:6(5Z,7Z,10Z,13Z,16Z,19Z)-OH(4)/16:1(9Z)); PA(22:6(5Z,7Z,10Z,13Z,16Z,19Z)-OH(4)/17:0); PA(22:6(5Z,7Z,10Z,13Z,16Z,19Z)-OH(4)/18:0); PA(22:6(5Z,7Z,10Z,13Z,16Z,19Z)-OH(4)/18:1(11Z)); PA(22:6(5Z,7Z,10Z,13Z,16Z,19Z)-OH(4)/18:1(9Z)); PA(22:6(5Z,7Z,10Z,13Z,16Z,19Z)-OH(4)/18:2(9Z,11Z)); PA(22:6(5Z,7Z,10Z,13Z,16Z,19Z)-OH(4)/18:2(9Z,12Z)); PA(22:6(5Z,7Z,10Z,13Z,16Z,19Z)-OH(4)/18:3(6Z,9Z,12Z)); PA(22:6(5Z,7Z,10Z,13Z,16Z,19Z)-OH(4)/18:3(9Z,12Z,15Z)); PA(22:6(5Z,7Z,10Z,13Z,16Z,19Z)-OH(4)/18:4(6Z,9Z,12Z,15Z)); PA(22:6(5Z,7Z,10Z,13Z,16Z,19Z)-OH(4)/19:0); PA(22:6(5Z,7Z,10Z,13Z,16Z,19Z)-OH(4)/19:2(10Z,13Z)); PA(22:6(5Z,7Z,10Z,13Z,16Z,19Z)-OH(4)/20:0); PA(22:6(5Z,7Z,10Z,13Z,16Z,19Z)-OH(4)/20:1(11Z)); PA(22:6(5Z,7Z,10Z,13Z,16Z,19Z)-OH(4)/20:2(11Z,14Z)); PA(22:6(5Z,7Z,10Z,13Z,16Z,19Z)-OH(4)/20:3(5Z,8Z,11Z)); PA(22:6(5Z,7Z,10Z,13Z,16Z,19Z)-OH(4)/20:3(8Z,11Z,14Z)); PA(22:6(5Z,7Z,10Z,13Z,16Z,19Z)-OH(4)/20:4(5Z,8Z,11Z,14Z)); PA(22:6(5Z,7Z,10Z,13Z,16Z,19Z)-OH(4)/20:4(8Z,11Z,14Z,17Z)); PA(22:6(5Z,7Z,10Z,13Z,16Z,19Z)-OH(4)/20:5(5Z,8Z,11Z,14Z,17Z)); PA(22:6(5Z,7Z,10Z,13Z,16Z,19Z)-OH(4)/21:0); PA(22:6(5Z,7Z,10Z,13Z,16Z,19Z)-OH(4)/22:0); PA(22:6(5Z,7Z,10Z,13Z,16Z,19Z)-OH(4)/22:1(13Z)); PA(22:6(5Z,7Z,10Z,13Z,16Z,19Z)-OH(4)/22:2(13Z,16Z)); PA(22:6(5Z,7Z,10Z,13Z,16Z,19Z)-OH(4)/22:4(7Z,10Z,13Z,16Z)); PA(22:6(5Z,7Z,10Z,13Z,16Z,19Z)-OH(4)/22:5(4Z,7Z,10Z,13Z,16Z)); PA(22:6(5Z,7Z,10Z,13Z,16Z,19Z)-OH(4)/22:5(7Z,10Z,13Z,16Z,19Z)); PA(22:6(5Z,7Z,10Z,13Z,16Z,19Z)-OH(4)/22:6(4Z,7Z,10Z,13Z,16Z,19Z)); PA(22:6(5Z,7Z,10Z,13Z,16Z,19Z)-OH(4)/24:0); PA(22:6(5Z,7Z,10Z,13Z,16Z,19Z)-OH(4)/24:1(15Z)); PA(22:6(5Z,7Z,10Z,13Z,16Z,19Z)-OH(4)/8:0); PA(22:6(5Z,7Z,10Z,13Z,16Z,19Z)-OH(4)/a-13:0); PA(22:6(5Z,7Z,10Z,13Z,16Z,19Z)-OH(4)/a-15:0); PA(22:6(5Z,7Z,10Z,13Z,16Z,19Z)-OH(4)/a-17:0); PA(22:6(5Z,7Z,10Z,13Z,16Z,19Z)-OH(4)/a-21:0); PA(22:6(5Z,7Z,10Z,13Z,16Z,19Z)-OH(4)/a-25:0); PA(22:6(5Z,7Z,10Z,13Z,16Z,19Z)-OH(4)/i-12:0); PA(22:6(5Z,7Z,10Z,13Z,16Z,19Z)-OH(4)/i-13:0); PA(22:6(5Z,7Z,10Z,13Z,16Z,19Z)-OH(4)/i-14:0); PA(22:6(5Z,7Z,10Z,13Z,16Z,19Z)-OH(4)/i-15:0); PA(22:6(5Z,7Z,10Z,13Z,16Z,19Z)-OH(4)/i-16:0); PA(22:6(5Z,7Z,10Z,13Z,16Z,19Z)-OH(4)/i-17:0); PA(22:6(5Z,7Z,10Z,13Z,16Z,19Z)-OH(4)/i-18:0); PA(22:6(5Z,7Z,10Z,13Z,16Z,19Z)-OH(4)/i-19:0); PA(22:6(5Z,7Z,10Z,13Z,16Z,19Z)-OH(4)/i-20:0); PA(22:6(5Z,7Z,10Z,13Z,16Z,19Z)-OH(4)/i-21:0); PA(22:6(5Z,7Z,10Z,13Z,16Z,19Z)-OH(4)/i-22:0); PA(22:6(5Z,7Z,10Z,13Z,16Z,19Z)-OH(4)/i-24:0); PA(22:6(5Z,7Z,10Z,13Z,16Z,19Z)-OH(4)/P-16:0); PA(22:6(5Z,8E,10Z,13Z,15E,19Z)-2OH(7S, 17S)/10:0); PA(22:6(5Z,8E,10Z,13Z,15E,19Z)-2OH(7S, 17S)/12:0); PA(22:6(5Z,8E,10Z,13Z,15E,19Z)-2OH(7S, 17S)/13:0); PA(22:6(5Z,8E,10Z,13Z,15E,19Z)-2OH(7S, 17S)/14:0); PA(22:6(5Z,8E,10Z,13Z,15E,19Z)-2OH(7S, 17S)/14:1(9Z)); PA(22:6(5Z,8E,10Z,13Z,15E,19Z)-2OH(7S, 17S)/15:0); PA(22:6(5Z,8E,10Z,13Z,15E,19Z)-2OH(7S, 17S)/16:0); PA(22:6(5Z,8E,10Z,13Z,15E,19Z)-2OH(7S, 17S)/16:1(9Z)); PA(22:6(5Z,8E,10Z,13Z,15E,19Z)-2OH(7S, 17S)/17:0); PA(22:6(5Z,8E,10Z,13Z,15E,19Z)-2OH(7S, 17S)/18:0); PA(22:6(5Z,8E,10Z,13Z,15E,19Z)-2OH(7S, 17S)/18:1(11Z)); PA(22:6(5Z,8E,10Z,13Z,15E,19Z)-2OH(7S, 17S)/18:1(9Z)); PA(22:6(5Z,8E,10Z,13Z,15E,19Z)-2OH(7S, 17S)/18:2(9Z,11Z)); PA(22:6(5Z,8E,10Z,13Z,15E,19Z)-2OH(7S, 17S)/18:2(9Z,12Z)); PA(22:6(5Z,8E,10Z,13Z,15E,19Z)-2OH(7S, 17S)/18:3(6Z,9Z,12Z)); PA(22:6(5Z,8E,10Z,13Z,15E,19Z)-2OH(7S, 17S)/18:3(9Z,12Z,15Z)); PA(22:6(5Z,8E,10Z,13Z,15E,19Z)-2OH(7S, 17S)/18:4(6Z,9Z,12Z,15Z)); PA(22:6(5Z,8E,10Z,13Z,15E,19Z)-2OH(7S, 17S)/19:0); PA(22:6(5Z,8E,10Z,13Z,15E,19Z)-2OH(7S, 17S)/19:2(10Z,13Z)); PA(22:6(5Z,8E,10Z,13Z,15E,19Z)-2OH(7S, 17S)/20:0); PA(22:6(5Z,8E,10Z,13Z,15E,19Z)-2OH(7S, 17S)/20:1(11Z)); PA(22:6(5Z,8E,10Z,13Z,15E,19Z)-2OH(7S, 17S)/20:2(11Z,14Z)); PA(22:6(5Z,8E,10Z,13Z,15E,19Z)-2OH(7S, 17S)/20:3(5Z,8Z,11Z)); PA(22:6(5Z,8E,10Z,13Z,15E,19Z)-2OH(7S, 17S)/20:3(8Z,11Z,14Z)); PA(22:6(5Z,8E,10Z,13Z,15E,19Z)-2OH(7S, 17S)/20:4(5Z,8Z,11Z,14Z)); PA(22:6(5Z,8E,10Z,13Z,15E,19Z)-2OH(7S, 17S)/20:4(8Z,11Z,14Z,17Z)); PA(22:6(5Z,8E,10Z,13Z,15E,19Z)-2OH(7S, 17S)/20:5(5Z,8Z,11Z,14Z,17Z)); PA(22:6(5Z,8E,10Z,13Z,15E,19Z)-2OH(7S, 17S)/21:0); PA(22:6(5Z,8E,10Z,13Z,15E,19Z)-2OH(7S, 17S)/22:0); PA(22:6(5Z,8E,10Z,13Z,15E,19Z)-2OH(7S, 17S)/22:1(13Z)); PA(22:6(5Z,8E,10Z,13Z,15E,19Z)-2OH(7S, 17S)/22:2(13Z,16Z)); PA(22:6(5Z,8E,10Z,13Z,15E,19Z)-2OH(7S, 17S)/22:4(7Z,10Z,13Z,16Z)); PA(22:6(5Z,8E,10Z,13Z,15E,19Z)-2OH(7S, 17S)/22:5(4Z,7Z,10Z,13Z,16Z)); PA(22:6(5Z,8E,10Z,13Z,15E,19Z)-2OH(7S, 17S)/22:5(7Z,10Z,13Z,16Z,19Z)); PA(22:6(5Z,8E,10Z,13Z,15E,19Z)-2OH(7S, 17S)/22:6(4Z,7Z,10Z,13Z,16Z,19Z)); PA(22:6(5Z,8E,10Z,13Z,15E,19Z)-2OH(7S, 17S)/24:0); PA(22:6(5Z,8E,10Z,13Z,15E,19Z)-2OH(7S, 17S)/24:1(15Z)); PA(22:6(5Z,8E,10Z,13Z,15E,19Z)-2OH(7S, 17S)/2:0); PA(22:6(5Z,8E,10Z,13Z,15E,19Z)-2OH(7S, 17S)/8:0); PA(22:6(5Z,8E,10Z,13Z,15E,19Z)-2OH(7S, 17S)/a-13:0); PA(22:6(5Z,8E,10Z,13Z,15E,19Z)-2OH(7S, 17S)/a-15:0); PA(22:6(5Z,8E,10Z,13Z,15E,19Z)-2OH(7S, 17S)/a-17:0); PA(22:6(5Z,8E,10Z,13Z,15E,19Z)-2OH(7S, 17S)/a-21:0); PA(22:6(5Z,8E,10Z,13Z,15E,19Z)-2OH(7S, 17S)/a-25:0); PA(22:6(5Z,8E,10Z,13Z,15E,19Z)-2OH(7S, 17S)/i-12:0); PA(22:6(5Z,8E,10Z,13Z,15E,19Z)-2OH(7S, 17S)/i-13:0); PA(22:6(5Z,8E,10Z,13Z,15E,19Z)-2OH(7S, 17S)/i-14:0); PA(22:6(5Z,8E,10Z,13Z,15E,19Z)-2OH(7S, 17S)/i-15:0); PA(22:6(5Z,8E,10Z,13Z,15E,19Z)-2OH(7S, 17S)/i-16:0); PA(22:6(5Z,8E,10Z,13Z,15E,19Z)-2OH(7S, 17S)/i-17:0); PA(22:6(5Z,8E,10Z,13Z,15E,19Z)-2OH(7S, 17S)/i-18:0); PA(22:6(5Z,8E,10Z,13Z,15E,19Z)-2OH(7S, 17S)/i-19:0); PA(22:6(5Z,8E,10Z,13Z,15E,19Z)-2OH(7S, 17S)/i-20:0); PA(22:6(5Z,8E,10Z,13Z,15E,19Z)-2OH(7S, 17S)/i-21:0); PA(22:6(5Z,8E,10Z,13Z,15E,19Z)-2OH(7S, 17S)/i-22:0); PA(22:6(5Z,8E,10Z,13Z,15E,19Z)-2OH(7S, 17S)/i-24:0); PA(22:6(5Z,8E,10Z,13Z,15E,19Z)-2OH(7S, 17S)/P-16:0); PA(24:0/14:0); PA(24:0/14:1(9Z)); PA(24:0/15:0); PA(24:0/16:0); PA(24:0/16:1(9Z)); PA(24:0/18:0); PA(24:0/18:1(11Z)); PA(24:0/18:1(12Z)-2OH(9,10)); PA(24:0/18:1(12Z)-O(9S,10R)); PA(24:0/18:1(9Z)); PA(24:0/18:1(9Z)-O(12,13)); PA(24:0/18:2(10E,12Z)+=O(9)); PA(24:0/18:2(9Z,11E)+=O(13)); PA(24:0/18:2(9Z,12Z)); PA(24:0/18:3(10,12,15)-OH(9)); PA(24:0/18:3(6Z,9Z,12Z)); PA(24:0/18:3(9,11,15)-OH(13)); PA(24:0/18:3(9Z,12Z,15Z)); PA(24:0/18:4(6Z,9Z,12Z,15Z)); PA(24:0/20:0); PA(24:0/20:1(11Z)); PA(24:0/20:2(11Z,14Z)); PA(24:0/20:3(5Z,11Z,14Z)-O(8,9)); PA(24:0/20:3(5Z,8Z,11Z)); PA(24:0/20:3(5Z,8Z,11Z)-O(14R,15S)); PA(24:0/20:3(5Z,8Z,14Z)-O(11S,12R)); PA(24:0/20:3(6,8,11)-OH(5)); PA(24:0/20:3(8Z,11Z,14Z)); PA(24:0/20:3(8Z,11Z,14Z)-2OH(5,6)); PA(24:0/20:3(8Z,11Z,14Z)-O(5,6)); PA(24:0/20:4(5E,8Z,12Z,14Z)-OH(11R)); PA(24:0/20:4(5Z,7E,11Z,14Z)-OH(9)); PA(24:0/20:4(5Z,8Z,10E,14Z)-OH(12S)); PA(24:0/20:4(5Z,8Z,11Z,13E)+=O(15)); PA(24:0/20:4(5Z,8Z,11Z,13E)-OH(15S)); PA(24:0/20:4(5Z,8Z,11Z,14Z)); PA(24:0/20:4(5Z,8Z,11Z,14Z)-OH(16R)); PA(24:0/20:4(5Z,8Z,11Z,14Z)-OH(17)); PA(24:0/20:4(5Z,8Z,11Z,14Z)-OH(18R)); PA(24:0/20:4(5Z,8Z,11Z,14Z)-OH(19S)); PA(24:0/20:4(5Z,8Z,11Z,14Z)-OH(20)); PA(24:0/20:4(6E,8Z,11Z,13E)-2OH(5S,15S)); PA(24:0/20:4(6E,8Z,11Z,14Z)+=O(5)); PA(24:0/20:4(6E,8Z,11Z,14Z)-OH(5S)); PA(24:0/20:4(6Z,8E,10E,14Z)-2OH(5S,12R)); PA(24:0/20:4(7E,9E,11Z,13E)-3OH(5S,6R,15S)); PA(24:0/20:4(8Z,11Z,14Z,17Z)); PA(24:0/20:4(8Z,11Z,14Z,17Z)-2OH(5S,6R)); PA(24:0/20:5(5Z,8Z,10E,14Z,17Z)-OH(12)); PA(24:0/20:5(5Z,8Z,11Z,14Z,16E)-OH(18)); PA(24:0/20:5(5Z,8Z,11Z,14Z,16E)-OH(18R)); PA(24:0/20:5(5Z,8Z,11Z,14Z,17Z)); PA(24:0/20:5(6E,8Z,11Z,14Z,17Z)-OH(5)); PA(24:0/20:5(7Z,9Z,11E,13E,17Z)-3OH(5,6,15)); PA(24:0/22:0); PA(24:0/22:1(13Z)); PA(24:0/22:2(13Z,16Z)); PA(24:0/22:4(7Z,10Z,13Z,16Z)); PA(24:0/22:5(4Z,7Z,10Z,13Z,16Z)); PA(24:0/22:5(4Z,7Z,10Z,13Z,19Z)-O(16,17)); PA(24:0/22:5(7Z,10Z,13Z,16Z,19Z)); PA(24:0/22:6(4Z,7Z,10Z,12E,16Z,19Z)-OH(14)); PA(24:0/22:6(4Z,7Z,10Z,13E,15E,19Z)-OH(17)); PA(24:0/22:6(4Z,7Z,10Z,13Z,16Z,19Z)); PA(24:0/22:6(4Z,7Z,11E,13Z,15E,19Z)-2OH(10S,17)); PA(24:0/22:6(4Z,8Z,10Z,13Z,16Z,19Z)-OH(7)); PA(24:0/22:6(5Z,7Z,10Z,13Z,16Z,19Z)-OH(4)); PA(24:0/22:6(5Z,8E,10Z,13Z,15E,19Z)-2OH(7S, 17S)); PA(24:0/24:0); PA(24:0/24:1(15Z)); PA(24:0/5-iso PGF2VI); PA(24:0/6 keto-PGF1alpha); PA(24:0/LTE4); PA(24:0/PGD1); PA(24:0/PGD2); PA(24:0/PGE1); PA(24:0/PGE2); PA(24:0/PGF1alpha); PA(24:0/PGF2alpha); PA(24:0/PGJ2); PA(24:0/TXB2); PA(24:1(15Z)/14:0); PA(24:1(15Z)/14:1(9Z)); PA(24:1(15Z)/15:0); PA(24:1(15Z)/16:0); PA(24:1(15Z)/16:1(9Z)); PA(24:1(15Z)/18:0); PA(24:1(15Z)/18:1(11Z)); PA(24:1(15Z)/18:1(12Z)-2OH(9,10)); PA(24:1(15Z)/18:1(12Z)-O(9S,10R)); PA(24:1(15Z)/18:1(9Z)); PA(24:1(15Z)/18:1(9Z)-O(12,13)); PA(24:1(15Z)/18:2(10E,12Z)+=O(9)); PA(24:1(15Z)/18:2(9Z,11E)+=O(13)); PA(24:1(15Z)/18:2(9Z,12Z)); PA(24:1(15Z)/18:3(10,12,15)-OH(9)); PA(24:1(15Z)/18:3(6Z,9Z,12Z)); PA(24:1(15Z)/18:3(9,11,15)-OH(13)); PA(24:1(15Z)/18:3(9Z,12Z,15Z)); PA(24:1(15Z)/18:4(6Z,9Z,12Z,15Z)); PA(24:1(15Z)/20:0); PA(24:1(15Z)/20:1(11Z)); PA(24:1(15Z)/20:2(11Z,14Z)); PA(24:1(15Z)/20:3(5Z,11Z,14Z)-O(8,9)); PA(24:1(15Z)/20:3(5Z,8Z,11Z)); PA(24:1(15Z)/20:3(5Z,8Z,11Z)-O(14R,15S)); PA(24:1(15Z)/20:3(5Z,8Z,14Z)-O(11S,12R)); PA(24:1(15Z)/20:3(6,8,11)-OH(5)); PA(24:1(15Z)/20:3(8Z,11Z,14Z)); PA(24:1(15Z)/20:3(8Z,11Z,14Z)-2OH(5,6)); PA(24:1(15Z)/20:3(8Z,11Z,14Z)-O(5,6)); PA(24:1(15Z)/20:4(5E,8Z,12Z,14Z)-OH(11R)); PA(24:1(15Z)/20:4(5Z,7E,11Z,14Z)-OH(9)); PA(24:1(15Z)/20:4(5Z,8Z,10E,14Z)-OH(12S)); PA(24:1(15Z)/20:4(5Z,8Z,11Z,13E)+=O(15)); PA(24:1(15Z)/20:4(5Z,8Z,11Z,13E)-OH(15S)); PA(24:1(15Z)/20:4(5Z,8Z,11Z,14Z)); PA(24:1(15Z)/20:4(5Z,8Z,11Z,14Z)-OH(16R)); PA(24:1(15Z)/20:4(5Z,8Z,11Z,14Z)-OH(17)); PA(24:1(15Z)/20:4(5Z,8Z,11Z,14Z)-OH(18R)); PA(24:1(15Z)/20:4(5Z,8Z,11Z,14Z)-OH(19S)); PA(24:1(15Z)/20:4(5Z,8Z,11Z,14Z)-OH(20)); PA(24:1(15Z)/20:4(6E,8Z,11Z,13E)-2OH(5S,15S)); PA(24:1(15Z)/20:4(6E,8Z,11Z,14Z)+=O(5)); PA(24:1(15Z)/20:4(6E,8Z,11Z,14Z)-OH(5S)); PA(24:1(15Z)/20:4(6Z,8E,10E,14Z)-2OH(5S,12R)); PA(24:1(15Z)/20:4(7E,9E,11Z,13E)-3OH(5S,6R,15S)); PA(24:1(15Z)/20:4(8Z,11Z,14Z,17Z)); PA(24:1(15Z)/20:4(8Z,11Z,14Z,17Z)-2OH(5S,6R)); PA(24:1(15Z)/20:5(5Z,8Z,10E,14Z,17Z)-OH(12)); PA(24:1(15Z)/20:5(5Z,8Z,11Z,14Z,16E)-OH(18)); PA(24:1(15Z)/20:5(5Z,8Z,11Z,14Z,16E)-OH(18R)); PA(24:1(15Z)/20:5(5Z,8Z,11Z,14Z,17Z)); PA(24:1(15Z)/20:5(6E,8Z,11Z,14Z,17Z)-OH(5)); PA(24:1(15Z)/20:5(7Z,9Z,11E,13E,17Z)-3OH(5,6,15)); PA(24:1(15Z)/22:0); PA(24:1(15Z)/22:1(13Z)); PA(24:1(15Z)/22:2(13Z,16Z)); PA(24:1(15Z)/22:4(7Z,10Z,13Z,16Z)); PA(24:1(15Z)/22:5(4Z,7Z,10Z,13Z,16Z)); PA(24:1(15Z)/22:5(4Z,7Z,10Z,13Z,19Z)-O(16,17)); PA(24:1(15Z)/22:5(7Z,10Z,13Z,16Z,19Z)); PA(24:1(15Z)/22:6(4Z,7Z,10Z,12E,16Z,19Z)-OH(14)); PA(24:1(15Z)/22:6(4Z,7Z,10Z,13E,15E,19Z)-OH(17)); PA(24:1(15Z)/22:6(4Z,7Z,10Z,13Z,16Z,19Z)); PA(24:1(15Z)/22:6(4Z,7Z,11E,13Z,15E,19Z)-2OH(10S,17)); PA(24:1(15Z)/22:6(4Z,8Z,10Z,13Z,16Z,19Z)-OH(7)); PA(24:1(15Z)/22:6(5Z,7Z,10Z,13Z,16Z,19Z)-OH(4)); PA(24:1(15Z)/22:6(5Z,8E,10Z,13Z,15E,19Z)-2OH(7S, 17S)); PA(24:1(15Z)/24:0); PA(24:1(15Z)/24:1(15Z)); PA(24:1(15Z)/5-iso PGF2VI); PA(24:1(15Z)/6 keto-PGF1alpha); PA(24:1(15Z)/LTE4); PA(24:1(15Z)/PGD1); PA(24:1(15Z)/PGD2); PA(24:1(15Z)/PGE1); PA(24:1(15Z)/PGE2); PA(24:1(15Z)/PGF1alpha); PA(24:1(15Z)/PGF2alpha); PA(24:1(15Z)/PGJ2); PA(24:1(15Z)/TXB2); PA(2:0/18:1(12Z)-2OH(9,10)); PA(2:0/18:1(12Z)-O(9S,10R)); PA(2:0/18:1(9Z)-O(12,13)); PA(2:0/18:2(10E,12Z)+=O(9)); PA(2:0/18:2(9Z,11E)+=O(13)); PA(2:0/18:3(10,12,15)-OH(9)); PA(2:0/18:3(9,11,15)-OH(13)); PA(2:0/20:3(5Z,11Z,14Z)-O(8,9)); PA(2:0/20:3(5Z,8Z,11Z)-O(14R,15S)); PA(2:0/20:3(5Z,8Z,14Z)-O(11S,12R)); PA(2:0/20:3(6,8,11)-OH(5)); PA(2:0/20:3(8Z,11Z,14Z)-2OH(5,6)); PA(2:0/20:3(8Z,11Z,14Z)-O(5,6)); PA(2:0/20:4(5E,8Z,12Z,14Z)-OH(11R)); PA(2:0/20:4(5Z,7E,11Z,14Z)-OH(9)); PA(2:0/20:4(5Z,8Z,10E,14Z)-OH(12S)); PA(2:0/20:4(5Z,8Z,11Z,13E)+=O(15)); PA(2:0/20:4(5Z,8Z,11Z,13E)-OH(15S)); PA(2:0/20:4(5Z,8Z,11Z,14Z)-OH(16R)); PA(2:0/20:4(5Z,8Z,11Z,14Z)-OH(17)); PA(2:0/20:4(5Z,8Z,11Z,14Z)-OH(18R)); PA(2:0/20:4(5Z,8Z,11Z,14Z)-OH(19S)); PA(2:0/20:4(5Z,8Z,11Z,14Z)-OH(20)); PA(2:0/20:4(6E,8Z,11Z,13E)-2OH(5S,15S)); PA(2:0/20:4(6E,8Z,11Z,14Z)+=O(5)); PA(2:0/20:4(6E,8Z,11Z,14Z)-OH(5S)); PA(2:0/20:4(6Z,8E,10E,14Z)-2OH(5S,12R)); PA(2:0/20:4(7E,9E,11Z,13E)-3OH(5S,6R,15S)); PA(2:0/20:5(5Z,8Z,10E,14Z,17Z)-OH(12)); PA(2:0/20:5(5Z,8Z,11Z,14Z,16E)-OH(18)); PA(2:0/20:5(5Z,8Z,11Z,14Z,16E)-OH(18R)); PA(2:0/20:5(6E,8Z,11Z,14Z,17Z)-OH(5)); PA(2:0/20:5(7Z,9Z,11E,13E,17Z)-3OH(5,6,15)); PA(2:0/22:5(4Z,7Z,10Z,13Z,19Z)-O(16,17)); PA(2:0/22:6(4Z,7Z,10Z,12E,16Z,19Z)-OH(14)); PA(2:0/22:6(4Z,7Z,10Z,13E,15E,19Z)-OH(17)); PA(2:0/22:6(4Z,7Z,11E,13Z,15E,19Z)-2OH(10S,17)); PA(2:0/22:6(4Z,8Z,10Z,13Z,16Z,19Z)-OH(7)); PA(2:0/22:6(5Z,7Z,10Z,13Z,16Z,19Z)-OH(4)); PA(2:0/22:6(5Z,8E,10Z,13Z,15E,19Z)-2OH(7S, 17S)); PA(2:0/5-iso PGF2VI); PA(2:0/6 keto-PGF1alpha); PA(2:0/LTE4); PA(2:0/PGD1); PA(2:0/PGD2); PA(2:0/PGE1); PA(2:0/PGE2); PA(2:0/PGF1alpha); PA(2:0/PGF2alpha); PA(2:0/PGJ2); PA(2:0/TXB2); PA(5-iso PGF2VI/10:0); PA(5-iso PGF2VI/12:0); PA(5-iso PGF2VI/13:0); PA(5-iso PGF2VI/14:0); PA(5-iso PGF2VI/14:1(9Z)); PA(5-iso PGF2VI/15:0); PA(5-iso PGF2VI/16:0); PA(5-iso PGF2VI/17:0); PA(5-iso PGF2VI/18:0); PA(5-iso PGF2VI/18:1(11Z)); PA(5-iso PGF2VI/18:1(9Z)); PA(5-iso PGF2VI/18:2(9Z,11Z)); PA(5-iso PGF2VI/18:2(9Z,12Z)); PA(5-iso PGF2VI/18:3(6Z,9Z,12Z)); PA(5-iso PGF2VI/18:3(9Z,12Z,15Z)); PA(5-iso PGF2VI/18:4(6Z,9Z,12Z,15Z)); PA(5-iso PGF2VI/19:0); PA(5-iso PGF2VI/19:2(10Z,13Z)); PA(5-iso PGF2VI/20:0); PA(5-iso PGF2VI/20:1(11Z)); PA(5-iso PGF2VI/20:2(11Z,14Z)); PA(5-iso PGF2VI/20:3(5Z,8Z,11Z)); PA(5-iso PGF2VI/20:3(8Z,11Z,14Z)); PA(5-iso PGF2VI/20:4(5Z,8Z,11Z,14Z)); PA(5-iso PGF2VI/20:4(8Z,11Z,14Z,17Z)); PA(5-iso PGF2VI/20:5(5Z,8Z,11Z,14Z,17Z)); PA(5-iso PGF2VI/21:0); PA(5-iso PGF2VI/22:0); PA(5-iso PGF2VI/22:1(13Z)); PA(5-iso PGF2VI/22:2(13Z,16Z)); PA(5-iso PGF2VI/22:4(7Z,10Z,13Z,16Z)); PA(5-iso PGF2VI/22:5(4Z,7Z,10Z,13Z,16Z)); PA(5-iso PGF2VI/22:5(7Z,10Z,13Z,16Z,19Z)); PA(5-iso PGF2VI/22:6(4Z,7Z,10Z,13Z,16Z,19Z)); PA(5-iso PGF2VI/24:0); PA(5-iso PGF2VI/24:1(15Z)); PA(5-iso PGF2VI/2:0); PA(5-iso PGF2VI/8:0); PA(5-iso PGF2VI/a-13:0); PA(5-iso PGF2VI/a-15:0); PA(5-iso PGF2VI/a-17:0); PA(5-iso PGF2VI/a-21:0); PA(5-iso PGF2VI/a-25:0); PA(5-iso PGF2VI/i-12:0); PA(5-iso PGF2VI/i-13:0); PA(5-iso PGF2VI/i-14:0); PA(5-iso PGF2VI/i-15:0); PA(5-iso PGF2VI/i-16:0); PA(5-iso PGF2VI/i-17:0); PA(5-iso PGF2VI/i-18:0); PA(5-iso PGF2VI/i-19:0); PA(5-iso PGF2VI/i-20:0); PA(5-iso PGF2VI/i-21:0); PA(5-iso PGF2VI/i-22:0); PA(5-iso PGF2VI/i-24:0); PA(5-iso PGF2VI/P-16:0); PA(6 keto-PGF1alpha/10:0); PA(6 keto-PGF1alpha/12:0); PA(6 keto-PGF1alpha/13:0); PA(6 keto-PGF1alpha/14:0); PA(6 keto-PGF1alpha/14:1(9Z)); PA(6 keto-PGF1alpha/15:0); PA(6 keto-PGF1alpha/16:0); PA(6 keto-PGF1alpha/16:1(9Z)); PA(6 keto-PGF1alpha/17:0); PA(6 keto-PGF1alpha/18:0); PA(6 keto-PGF1alpha/18:1(11Z)); PA(6 keto-PGF1alpha/18:1(9Z)); PA(6 keto-PGF1alpha/18:2(9Z,11Z)); PA(6 keto-PGF1alpha/18:2(9Z,12Z)); PA(6 keto-PGF1alpha/18:3(6Z,9Z,12Z)); PA(6 keto-PGF1alpha/18:3(9Z,12Z,15Z)); PA(6 keto-PGF1alpha/18:4(6Z,9Z,12Z,15Z)); PA(6 keto-PGF1alpha/19:0); PA(6 keto-PGF1alpha/19:2(10Z,13Z)); PA(6 keto-PGF1alpha/20:0); PA(6 keto-PGF1alpha/20:1(11Z)); PA(6 keto-PGF1alpha/20:2(11Z,14Z)); PA(6 keto-PGF1alpha/20:3(5Z,8Z,11Z)); PA(6 keto-PGF1alpha/20:3(8Z,11Z,14Z)); PA(6 keto-PGF1alpha/20:4(5Z,8Z,11Z,14Z)); PA(6 keto-PGF1alpha/20:4(8Z,11Z,14Z,17Z)); PA(6 keto-PGF1alpha/20:5(5Z,8Z,11Z,14Z,17Z)); PA(6 keto-PGF1alpha/21:0)

Protein: Diacylglycerol kinase alpha (gene DGKA, UniProt P23743, HMDBP00233, locus 12q13.3); also called 80 kDa diacylglycerol kinase, DAG kinase alpha, DGK-alpha, Diglyceride kinase alpha (part 11 of 13)